Metabolic pathways - Pandoraea faecigallinarum (part 2 of 9)
KEGG pathway pfg01100
Organism: Pandoraea faecigallinarum (Prokaryotes > Bacteria > Betaproteobacteria > Pandoraea)
Projected from a reference pathway through KEGG orthologs, so not all of it need apply to this organism.

Histidine biosynthesis, PRPP => histidine (module M00026, complete in this genome)
Step 2: 1-(5-Phospho-D-ribosyl)-ATP <=> Phosphoribosyl-AMP. 1-(5-Phospho-D-ribosyl)-ATP + H2O <=> Phosphoribosyl-AMP + Diphosphate (R04035, EC 3.6.1.31). Catalysed by phosphoribosyl-ATP pyrophosphohydrolase: AB870_09430.
Step 3: Phosphoribosyl-AMP <=> 5-(5-Phospho-D-ribosylaminoformimino)-1-(5-phosphoribosyl)-imidazole-4-carboxamide. Phosphoribosyl-AMP + H2O <=> 5-(5-Phospho-D-ribosylaminoformimino)-1-(5-phosphoribosyl)-imidazole-4-carboxamide (R04037, EC 3.5.4.19). Catalysed by phosphoribosyl-AMP cyclohydrolase: AB870_09435.
Step 4: 5-(5-Phospho-D-ribosylaminoformimino)-1-(5-phosphoribosyl)-imidazole-4-carboxamide <=> N-(5'-Phospho-D-1'-ribulosylformimino)-5-amino-1-(5''-phospho-D-ribosyl)-4-imidazolecarboxamide (R04640, EC 5.3.1.16). Catalysed by phosphoribosylformimino-5-aminoimidazole carboxamide ribotide isomerase: AB870_09445.
Step 5: N-(5'-Phospho-D-1'-ribulosylformimino)-5-amino-1-(5''-phospho-D-ribosyl)-4-imidazolecarboxamide <=> D-erythro-1-(Imidazol-4-yl)glycerol 3-phosphate. N-(5'-Phospho-D-1'-ribulosylformimino)-5-amino-1-(5''-phospho-D-ribosyl)-4-imidazolecarboxamide + L-Glutamine <=> D-erythro-1-(Imidazol-4-yl)glycerol 3-phosphate + 1-(5'-Phosphoribosyl)-5-amino-4-imidazolecarboxamide + L-Glutamate (R04558, EC 4.3.2.10). Catalysed by imidazole glycerol-phosphate synthase subunit HisF: AB870_09440; imidazole glycerol-phosphate synthase subunit HisH: AB870_09450.
Step 6: D-erythro-1-(Imidazol-4-yl)glycerol 3-phosphate <=> 3-(Imidazol-4-yl)-2-oxopropyl phosphate. D-erythro-1-(Imidazol-4-yl)glycerol 3-phosphate <=> 3-(Imidazol-4-yl)-2-oxopropyl phosphate + H2O (R03457, EC 4.2.1.19). Catalysed by imidazoleglycerol-phosphate dehydratase: AB870_09460.
Step 7: 3-(Imidazol-4-yl)-2-oxopropyl phosphate <=> L-Histidinol phosphate. L-Histidinol phosphate + 2-Oxoglutarate <=> 3-(Imidazol-4-yl)-2-oxopropyl phosphate + L-Glutamate (R03243, EC 2.6.1.9). Catalysed by histidinol-phosphate aminotransferase: AB870_09465, AB870_20085.
Step 8: L-Histidinol phosphate <=> L-Histidinol. L-Histidinol phosphate + H2O <=> L-Histidinol + Orthophosphate (R03013, EC 3.1.3.15). Catalysed by histidinol-phosphatase: AB870_18405; histidinol-phosphatase: AB870_06590.
Step 9: L-Histidinol <=> L-Histidinal. L-Histidinol + NAD+ <=> L-Histidinal + NADH + H+ (R03012, EC 1.1.1.23). Catalysed by histidinol dehydrogenase: AB870_09475.
Step 10: L-Histidinal <=> L-Histidine. L-Histidinal + H2O + NAD+ <=> L-Histidine + NADH + H+ (R01163, EC 1.1.1.23). Catalysed by histidinol dehydrogenase: AB870_09475.

Lysine biosynthesis, succinyl-DAP pathway, aspartate => lysine (module M00016, complete in this genome)
Step 1: L-Aspartate <=> 4-Phospho-L-aspartate. ATP + L-Aspartate <=> ADP + 4-Phospho-L-aspartate (R00480, EC 2.7.2.4). Catalysed by aspartate kinase: AB870_20195.
Step 2: 4-Phospho-L-aspartate <=> L-Aspartate 4-semialdehyde. L-Aspartate 4-semialdehyde + Orthophosphate + NADP+ <=> 4-Phospho-L-aspartate + NADPH + H+ (R02291, EC 1.2.1.11). Catalysed by aspartate-semialdehyde dehydrogenase: AB870_20020.
Step 3: L-Aspartate 4-semialdehyde <=> (2S,4S)-4-Hydroxy-2,3,4,5-tetrahydrodipicolinate. L-Aspartate 4-semialdehyde + Pyruvate <=> (2S,4S)-4-Hydroxy-2,3,4,5-tetrahydrodipicolinate + H2O (R10147, EC 4.3.3.7). Catalysed by 4-hydroxy-tetrahydrodipicolinate synthase: AB870_00265, AB870_16890, AB870_17705, AB870_19695, AB870_23050.
Step 4: (2S,4S)-4-Hydroxy-2,3,4,5-tetrahydrodipicolinate <=> 2,3,4,5-Tetrahydrodipicolinate. 2,3,4,5-Tetrahydrodipicolinate + NAD+ + H2O <=> (2S,4S)-4-Hydroxy-2,3,4,5-tetrahydrodipicolinate + NADH + H+ (R04198, EC 1.17.1.8). Catalysed by 4-hydroxy-tetrahydrodipicolinate reductase: AB870_08165. Alternatively: 2,3,4,5-Tetrahydrodipicolinate + NADP+ + H2O <=> (2S,4S)-4-Hydroxy-2,3,4,5-tetrahydrodipicolinate + NADPH + H+ (R04199, EC 1.17.1.8). Catalysed by 4-hydroxy-tetrahydrodipicolinate reductase: AB870_08165.
Step 5: 2,3,4,5-Tetrahydrodipicolinate <=> N-Succinyl-2-L-amino-6-oxoheptanedioate. Succinyl-CoA + 2,3,4,5-Tetrahydrodipicolinate + H2O <=> CoA + N-Succinyl-2-L-amino-6-oxoheptanedioate (R04365, EC 2.3.1.117). Catalysed by 2,3,4,5-tetrahydropyridine-2,6-dicarboxylate N-succinyltransferase: AB870_21440.
Step 6: N-Succinyl-2-L-amino-6-oxoheptanedioate <=> N-Succinyl-LL-2,6-diaminoheptanedioate. N-Succinyl-LL-2,6-diaminoheptanedioate + 2-Oxoglutarate <=> N-Succinyl-2-L-amino-6-oxoheptanedioate + L-Glutamate (R04475, EC 2.6.1.17). Catalysed by acetylornithine/N-succinyldiaminopimelate aminotransferase: AB870_06170; N-succinyldiaminopimelate aminotransferase: AB870_21445.
Step 7: N-Succinyl-LL-2,6-diaminoheptanedioate <=> LL-2,6-Diaminoheptanedioate. N-Succinyl-LL-2,6-diaminoheptanedioate + H2O <=> Succinate + LL-2,6-Diaminoheptanedioate (R02734, EC 3.5.1.18). Catalysed by succinyl-diaminopimelate desuccinylase: AB870_21430.
Step 8: LL-2,6-Diaminoheptanedioate <=> meso-2,6-Diaminoheptanedioate (R02735, EC 5.1.1.7). Catalysed by diaminopimelate epimerase: AB870_12500.
Step 9: meso-2,6-Diaminoheptanedioate <=> L-Lysine. meso-2,6-Diaminoheptanedioate <=> L-Lysine + CO2 (R00451, EC 4.1.1.20). Catalysed by diaminopimelate decarboxylase: AB870_09675.

Cobalamin biosynthesis, cobyrinate a,c-diamide => cobalamin (module M00122, complete in this genome)
Step 1: Cob(II)yrinate a,c diamide <=> Adenosyl cobyrinate a,c diamide. 2 ATP + 2 Cob(II)yrinate a,c diamide + [Reduced NADPH---hemoprotein reductase] <=> 2 Triphosphate + 2 Adenosyl cobyrinate a,c diamide + [Oxidized NADPH---hemoprotein reductase] (R12184, EC 2.5.1.17). Catalysed by cob(I)alamin adenosyltransferase: AB870_06725; cob(I)alamin adenosyltransferase: AB870_05630.
Step 2: Adenosyl cobyrinate a,c diamide <=> Adenosyl cobyrinate hexaamide. Adenosyl cobyrinate a,c diamide + 4 L-Glutamine + 4 ATP + 4 H2O <=> Adenosyl cobyrinate hexaamide + 4 L-Glutamate + 4 Orthophosphate + 4 ADP (R05225, EC 6.3.5.10). Catalysed by adenosylcobyric acid synthase: AB870_17545.
Step 3: Adenosyl cobyrinate hexaamide <=> Adenosyl cobinamide. ATP + Adenosyl cobyrinate hexaamide + (R)-1-Aminopropan-2-ol <=> ADP + Orthophosphate + Adenosyl cobinamide (R07302, EC 6.3.1.10). Catalysed by cobalamin biosynthesis protein CobC: AB870_17530; adenosylcobinamide-phosphate synthase: AB870_17535, AB870_19155.
Step 4: Adenosyl cobinamide <=> Adenosyl cobinamide phosphate. Adenosyl cobinamide + ATP <=> Adenosyl cobinamide phosphate + ADP (R05221, EC 2.7.1.156). Catalysed by adenosylcobinamide kinase / adenosylcobinamide-phosphate guanylyltransferase: AB870_17540. Alternatively: Adenosyl cobinamide + GTP <=> Adenosyl cobinamide phosphate + GDP (R06558, EC 2.7.1.156). Catalysed by adenosylcobinamide kinase / adenosylcobinamide-phosphate guanylyltransferase: AB870_17540.
  Alternative to steps 3-4: Adenosyl cobyrinate hexaamide <=> Adenosyl cobinamide phosphate. Adenosyl cobyrinate hexaamide + D-1-Aminopropan-2-ol O-phosphate + ATP <=> Adenosyl cobinamide phosphate + ADP + Orthophosphate (R06529, EC 6.3.1.10). Catalysed by cobalamin biosynthesis protein CobC: AB870_17530; adenosylcobinamide-phosphate synthase: AB870_17535, AB870_19155.
Step 5: Adenosyl cobinamide phosphate <=> Adenosine-GDP-cobinamide. Adenosyl cobinamide phosphate + GTP <=> Adenosine-GDP-cobinamide + Diphosphate (R05222, EC 2.7.7.62). Catalysed by adenosylcobinamide kinase / adenosylcobinamide-phosphate guanylyltransferase: AB870_17540.
Step 6: New starting compound: Dimethylbenzimidazole <=> N1-(5-Phospho-alpha-D-ribosyl)-5,6-dimethylbenzimidazole. Nicotinate D-ribonucleotide + Dimethylbenzimidazole <=> Nicotinate + N1-(5-Phospho-alpha-D-ribosyl)-5,6-dimethylbenzimidazole + H+ (R04148, EC 2.4.2.21). Catalysed by nicotinate-nucleotide--dimethylbenzimidazole phosphoribosyltransferase: AB870_17505.
Step 7: N1-(5-Phospho-alpha-D-ribosyl)-5,6-dimethylbenzimidazole <=> alpha-Ribazole. N1-(5-Phospho-alpha-D-ribosyl)-5,6-dimethylbenzimidazole + H2O <=> alpha-Ribazole + Orthophosphate (R04594, EC 3.1.3.73). Catalysed by alpha-ribazole phosphatase: AB870_17515.
Step 8: Adenosine-GDP-cobinamide + alpha-Ribazole <=> Cobamide coenzyme. Cobamide coenzyme + GMP <=> Adenosine-GDP-cobinamide + alpha-Ribazole (R05223, EC 2.7.8.26). Catalysed by adenosylcobinamide-GDP ribazoletransferase: AB870_17510.

Methylcitrate cycle (module M00982, complete in this genome)
Step 1: Oxaloacetate + Propanoyl-CoA <=> 2-Methylcitrate. 2-Methylcitrate + CoA <=> Propanoyl-CoA + Oxaloacetate + H2O (R00931, EC 2.3.3.5). Catalysed by 2-methylcitrate synthase: AB870_02400.
Step 2: 2-Methylcitrate <=> 2-Methyl-trans-aconitate. 2-Methylcitrate <=> 2-Methyl-trans-aconitate + H2O (R11263, EC 4.2.1.117). Catalysed by 2-methylcitrate dehydratase (2-methyl-trans-aconitate forming): AB870_02395.
Step 3: 2-Methyl-trans-aconitate <=> (Z)-But-2-ene-1,2,3-tricarboxylate (R11264, EC 5.3.3.-). Catalysed by 2-methylaconitate isomerase: AB870_02390.
  Alternative to steps 2-3: 2-Methylcitrate <=> (Z)-But-2-ene-1,2,3-tricarboxylate. 2-Methylcitrate <=> (Z)-But-2-ene-1,2,3-tricarboxylate + H2O (R04424, EC 4.2.1.79). Catalysed by 2-methylcitrate dehydratase: AB870_02385.
Step 4: (Z)-But-2-ene-1,2,3-tricarboxylate <=> (2S,3R)-3-Hydroxybutane-1,2,3-tricarboxylate. (2S,3R)-3-Hydroxybutane-1,2,3-tricarboxylate <=> (Z)-But-2-ene-1,2,3-tricarboxylate + H2O (R04425, EC 4.2.1.99). Catalysed by aconitate hydratase 2 / 2-methylisocitrate dehydratase: AB870_02165; aconitate hydratase A / 2-methylisocitrate dehydratase: AB870_19950.
Step 5: (2S,3R)-3-Hydroxybutane-1,2,3-tricarboxylate <=> Succinate. (2S,3R)-3-Hydroxybutane-1,2,3-tricarboxylate <=> Pyruvate + Succinate (R00409, EC 4.1.3.30). Catalysed by isocitrate/methylisocitrate lyase: AB870_21345; methylisocitrate lyase: AB870_02405.
Step 6: Succinate <=> Fumarate. Reaction R02164 (AB870_19980, AB870_19985, AB870_19970, AB870_19975), as in step 8 of module M00009.
Step 7: Fumarate <=> (S)-Malate. Reaction R01082 (AB870_15900, AB870_11275), as in step 9 of module M00009.
Step 8: (S)-Malate <=> Oxaloacetate. Reaction R00342 (AB870_19960), as in step 10 of module M00009. Alternatively: Reaction R00361 (AB870_22720), as in step 10 of module M00009.

Gluconeogenesis, oxaloacetate => fructose-6P (module M00003, complete in this genome)
Step 1: Oxaloacetate <=> Phosphoenolpyruvate. GTP + Oxaloacetate <=> GDP + Phosphoenolpyruvate + CO2 (R00431, EC 4.1.1.32). Catalysed by phosphoenolpyruvate carboxykinase (GTP): AB870_12075. Alternatively: ITP + Oxaloacetate <=> IDP + Phosphoenolpyruvate + CO2 (R00726, EC 4.1.1.32). Catalysed by phosphoenolpyruvate carboxykinase (GTP): AB870_12075.
Step 2: Phosphoenolpyruvate <=> 2-Phospho-D-glycerate. 2-Phospho-D-glycerate <=> Phosphoenolpyruvate + H2O (R00658, EC 4.2.1.11). Catalysed by enolase 1/2/3: AB870_19635.
Step 3: 2-Phospho-D-glycerate <=> 3-Phospho-D-glycerate (R01518, EC 5.4.2.11). Catalysed by 2,3-bisphosphoglycerate-dependent phosphoglycerate mutase: gpmA (AB870_13830); 2,3-bisphosphoglycerate-dependent phosphoglycerate mutase: AB870_15530.
Step 4: 3-Phospho-D-glycerate <=> 3-Phospho-D-glyceroyl phosphate. ATP + 3-Phospho-D-glycerate <=> ADP + 3-Phospho-D-glyceroyl phosphate (R01512, EC 2.7.2.3). Catalysed by phosphoglycerate kinase: AB870_05105.
Step 5: 3-Phospho-D-glyceroyl phosphate <=> D-Glyceraldehyde 3-phosphate. D-Glyceraldehyde 3-phosphate + Orthophosphate + NAD+ <=> 3-Phospho-D-glyceroyl phosphate + NADH + H+ (R01061, EC 1.2.1.12). Catalysed by glyceraldehyde 3-phosphate dehydrogenase (phosphorylating): AB870_08190.
Step 6: D-Glyceraldehyde 3-phosphate <=> Glycerone phosphate (R01015, EC 5.3.1.1). Catalysed by triosephosphate isomerase (TIM): AB870_19745.
Step 7: Glycerone phosphate + D-Glyceraldehyde 3-phosphate <=> D-Fructose 1,6-bisphosphate. D-Fructose 1,6-bisphosphate <=> Glycerone phosphate + D-Glyceraldehyde 3-phosphate (R01068, EC 4.1.2.13). Catalysed by fructose-bisphosphate aldolase, class II: AB870_05095.
Step 8: D-Fructose 1,6-bisphosphate <=> D-Fructose 6-phosphate. D-Fructose 1,6-bisphosphate + H2O <=> D-Fructose 6-phosphate + Orthophosphate (R00762, EC 3.1.3.11). Catalysed by fructose-1,6-bisphosphatase I: AB870_03985.

Ubiquinone biosynthesis, prokaryotes, chorismate (+ polyprenyl-PP) => ubiquinol (module M00117, complete in this genome)
Step 1: Chorismate <=> 4-Hydroxybenzoate. 4-Hydroxybenzoate + Pyruvate <=> Chorismate (R01302, EC 4.1.3.40). Catalysed by chorismate lyase: AB870_19400.
Step 2: 4-Hydroxybenzoate + all-trans-Polyprenyl diphosphate <=> 4-Hydroxy-3-polyprenylbenzoate. all-trans-Polyprenyl diphosphate + 4-Hydroxybenzoate <=> 4-Hydroxy-3-polyprenylbenzoate + Diphosphate (R05000, EC 2.5.1.39). Catalysed by 4-hydroxybenzoate polyprenyltransferase: AB870_06775.
Step 3: 4-Hydroxy-3-polyprenylbenzoate <=> 2-Polyprenylphenol. 2-Polyprenylphenol + CO2 <=> 4-Hydroxy-3-polyprenylbenzoate (R04985, EC 4.1.1.98). Catalysed by 4-hydroxy-3-polyprenylbenzoate decarboxylase: AB870_16750; flavin prenyltransferase: AB870_08925.
Step 4: 2-Polyprenylphenol <=> 2-Polyprenyl-6-hydroxyphenol. 2-Polyprenylphenol + NADPH + H+ + Oxygen <=> 2-Polyprenyl-6-hydroxyphenol + NADP+ + H2O (R08768, EC 1.14.13.240). Catalysed by 2-polyprenylphenol 6-hydroxylase: AB870_08850.
Step 5: 2-Polyprenyl-6-hydroxyphenol <=> 2-Polyprenyl-6-methoxyphenol. 2-Polyprenyl-6-hydroxyphenol + S-Adenosyl-L-methionine <=> 2-Polyprenyl-6-methoxyphenol + S-Adenosyl-L-homocysteine (R08769, EC 2.1.1.222). Catalysed by 2-polyprenyl-6-hydroxyphenyl methylase / 3-demethylubiquinone-9 3-methyltransferase: AB870_19085.
Step 6: 2-Polyprenyl-6-methoxyphenol <=> 2-Methoxy-6-all-trans-polyprenyl-1,4-benzoquinol. 2-Polyprenyl-6-methoxyphenol + Oxygen <=> 2-Methoxy-6-all-trans-polyprenyl-1,4-benzoquinol + H2O (R12658, EC 1.14.13.-). Catalysed by 2-octaprenyl-6-methoxyphenol hydroxylase: AB870_08095.
Step 7: 2-Methoxy-6-all-trans-polyprenyl-1,4-benzoquinol <=> 5-Methoxy-2-methyl-3-(all-trans-polyprenyl)benzene-1,4-diol. S-Adenosyl-L-methionine + 2-Methoxy-6-all-trans-polyprenyl-1,4-benzoquinol <=> S-Adenosyl-L-homocysteine + 5-Methoxy-2-methyl-3-(all-trans-polyprenyl)benzene-1,4-diol (R09737, EC 2.1.1.201). Catalysed by demethylmenaquinone methyltransferase / 2-methoxy-6-polyprenyl-1,4-benzoquinol methylase: AB870_15340.
Step 8: 5-Methoxy-2-methyl-3-(all-trans-polyprenyl)benzene-1,4-diol <=> 3-Demethylubiquinol. 5-Methoxy-2-methyl-3-(all-trans-polyprenyl)benzene-1,4-diol + Reduced acceptor + Oxygen <=> 3-Demethylubiquinol + Acceptor + H2O (R12067, EC 1.14.99.60). Catalysed by 3-demethoxyubiquinol 3-hydroxylase: AB870_08610.
Step 9: 3-Demethylubiquinol <=> Ubiquinol. S-Adenosyl-L-methionine + 3-Demethylubiquinol <=> S-Adenosyl-L-homocysteine + Ubiquinol (R12657, EC 2.1.1.64). Catalysed by 2-polyprenyl-6-hydroxyphenyl methylase / 3-demethylubiquinone-9 3-methyltransferase: AB870_19085.

Deoxyribonucleotide biosynthesis, ADP/GDP/CDP/UDP => dATP/dGTP/dCTP/dUTP (module M00053, complete in this genome)
Step 1: ADP <=> dADP. dADP + Thioredoxin disulfide + H2O <=> Thioredoxin + ADP (R02017, EC 1.17.4.1). Catalysed by ribonucleoside-diphosphate reductase alpha chain: AB870_08370; ribonucleoside-diphosphate reductase beta chain: AB870_08360.
Step 2: dADP <=> dATP. ATP + dADP <=> ADP + dATP (R01137, EC 2.7.4.6). Catalysed by nucleoside-diphosphate kinase: AB870_20395.
Step 3: New starting compound: GDP <=> dGDP. dGDP + Thioredoxin disulfide + H2O <=> GDP + Thioredoxin (R02019, EC 1.17.4.1). Catalysed by ribonucleoside-diphosphate reductase alpha chain: AB870_08370; ribonucleoside-diphosphate reductase beta chain: AB870_08360.
Step 4: dGDP <=> dGTP. ATP + dGDP <=> ADP + dGTP (R01857, EC 2.7.4.6). Catalysed by nucleoside-diphosphate kinase: AB870_20395.
Step 5: New starting compound: CDP <=> dCDP. dCDP + Thioredoxin disulfide + H2O <=> Thioredoxin + CDP (R02024, EC 1.17.4.1). Catalysed by ribonucleoside-diphosphate reductase alpha chain: AB870_08370; ribonucleoside-diphosphate reductase beta chain: AB870_08360.
Step 6: dCDP <=> dCTP. ATP + dCDP <=> ADP + dCTP (R02326, EC 2.7.4.6). Catalysed by nucleoside-diphosphate kinase: AB870_20395.
Step 7: New starting compound: UDP <=> dUDP. dUDP + Thioredoxin disulfide + H2O <=> Thioredoxin + UDP (R02018, EC 1.17.4.1). Catalysed by ribonucleoside-diphosphate reductase alpha chain: AB870_08370; ribonucleoside-diphosphate reductase beta chain: AB870_08360.
Step 8: dUDP <=> dUTP. ATP + dUDP <=> ADP + dUTP (R02331, EC 2.7.4.6). Catalysed by nucleoside-diphosphate kinase: AB870_20395.

PreQ1 biosynthesis, GTP => 7-Aminomethyl-7-deazaguanine (module M00988, complete in this genome)
Step 1: GTP <=> Formamidopyrimidine nucleoside triphosphate. Reaction R00428 (AB870_02340, AB870_02900), as in step 1 of module M00126.
Step 2: Formamidopyrimidine nucleoside triphosphate <=> 2,5-Diaminopyrimidine nucleoside triphosphate. Reaction R05046 (AB870_02340, AB870_02900), as in step 2 of module M00126.
Step 3: 2,5-Diaminopyrimidine nucleoside triphosphate <=> 2,5-Diamino-6-(5'-triphosphoryl-3',4'-trihydroxy-2'-oxopentyl)-amino-4-oxopyrimidine. Reaction R05048 (AB870_02340, AB870_02900), as in step 3 of module M00126.
Step 4: 2,5-Diamino-6-(5'-triphosphoryl-3',4'-trihydroxy-2'-oxopentyl)-amino-4-oxopyrimidine <=> 7,8-Dihydroneopterin 3'-triphosphate. Reaction R04639 (AB870_02340, AB870_02900), as in step 4 of module M00126.
Step 5: 7,8-Dihydroneopterin 3'-triphosphate <=> 6-Carboxy-5,6,7,8-tetrahydropterin. 7,8-Dihydroneopterin 3'-triphosphate + H2O <=> 6-Carboxy-5,6,7,8-tetrahydropterin + Acetaldehyde + Triphosphate (R09959, EC 4.1.2.50). Catalysed by 6-pyruvoyltetrahydropterin/6-carboxytetrahydropterin synthase: AB870_12190.
Step 6: 6-Carboxy-5,6,7,8-tetrahydropterin <=> 7-Carboxy-7-carbaguanine. 6-Carboxy-5,6,7,8-tetrahydropterin <=> 7-Carboxy-7-carbaguanine + Ammonia (R10002, EC 4.3.99.3). Catalysed by 7-carboxy-7-deazaguanine synthase: AB870_12185.
Step 7: 7-Carboxy-7-carbaguanine <=> 7-Cyano-7-carbaguanine. 2 ATP + Ammonia + 7-Carboxy-7-carbaguanine <=> 2 AMP + 2 Diphosphate + 7-Cyano-7-carbaguanine (R09978, EC 6.3.4.20). Catalysed by 7-cyano-7-deazaguanine synthase: AB870_12180.
Step 8: 7-Cyano-7-carbaguanine <=> 7-Aminomethyl-7-carbaguanine. 7-Aminomethyl-7-carbaguanine + 2 NADP+ <=> 7-Cyano-7-carbaguanine + 2 NADPH + 2 H+ (R07605, EC 1.7.1.13). Catalysed by 7-cyano-7-deazaguanine reductase: AB870_15285.

NAD biosynthesis, aspartate => quinolinate => NAD (module M00115, complete in this genome)
Step 1: L-Aspartate <=> Iminoaspartate. L-Aspartate + Oxygen <=> Iminoaspartate + Hydrogen peroxide (R00481, EC 1.4.3.16). Catalysed by L-aspartate oxidase: AB870_06235. Alternatively: L-Aspartate + NAD+ <=> Iminoaspartate + NADH + H+ (R07410, EC 1.4.1.21). Catalysed by aspartate dehydrogenase: AB870_17015. Alternatively: L-Aspartate + NADP+ <=> Iminoaspartate + NADPH + H+ (R07407, EC 1.4.1.21). Catalysed by aspartate dehydrogenase: AB870_17015.
Step 2: Iminoaspartate <=> Quinolinate. Quinolinate + 2 H2O + Orthophosphate <=> Iminoaspartate + Glycerone phosphate (R04292, EC 2.5.1.72). Catalysed by quinolinate synthase: AB870_06245.
Step 3: Quinolinate <=> Nicotinate D-ribonucleotide. Nicotinate D-ribonucleotide + Diphosphate + CO2 <=> Quinolinate + 5-Phospho-alpha-D-ribose 1-diphosphate (R03348, EC 2.4.2.19). Catalysed by nicotinate-nucleotide pyrophosphorylase (carboxylating): AB870_06240.
Step 4: Nicotinate D-ribonucleotide <=> Deamino-NAD+. ATP + Nicotinate D-ribonucleotide <=> Diphosphate + Deamino-NAD+ (R03005, EC 2.7.7.18). Catalysed by nicotinate-nucleotide adenylyltransferase: AB870_05795.
Step 5: Deamino-NAD+ <=> NAD+. ATP + Deamino-NAD+ + L-Glutamine + H2O <=> AMP + Diphosphate + NAD+ + L-Glutamate (R00257, EC 6.3.5.1). Catalysed by NAD+ synthase (glutamine-hydrolysing): AB870_17730.

Trans-cinnamate degradation, trans-cinnamate => acetyl-CoA (module M00545, complete in this genome)
Step 1: trans-Cinnamate <=> cis-3-(3-Carboxyethenyl)-3,5-cyclohexadiene-1,2-diol. trans-Cinnamate + Oxygen + NADH + H+ <=> cis-3-(3-Carboxyethenyl)-3,5-cyclohexadiene-1,2-diol + NAD+ (R06783, EC 1.14.12.19). Catalysed by 3-phenylpropionate/trans-cinnamate dioxygenase ferredoxin reductase component: AB870_00390.
Step 2: cis-3-(3-Carboxyethenyl)-3,5-cyclohexadiene-1,2-diol <=> trans-2,3-Dihydroxycinnamate. Reaction R06785. No gene is listed for this step.
Step 3: From the substrate of step 1: trans-Cinnamate <=> trans-3-Hydroxycinnamate. Reaction R06781. No gene is listed for this step.
Step 4: trans-3-Hydroxycinnamate <=> trans-2,3-Dihydroxycinnamate. trans-3-Hydroxycinnamate + Oxygen + NADH + H+ <=> trans-2,3-Dihydroxycinnamate + H2O + NAD+ (R06787, EC 1.14.13.127). Catalysed by 3-(3-hydroxy-phenyl)propionate hydroxylase: AB870_09220, AB870_13125, AB870_14930.
Step 5: trans-2,3-Dihydroxycinnamate <=> 2-Hydroxy-6-ketononatrienedioate. trans-2,3-Dihydroxycinnamate + Oxygen <=> 2-Hydroxy-6-ketononatrienedioate (R06788, EC 1.13.11.16). Catalysed by 2,3-dihydroxyphenylpropionate 1,2-dioxygenase: mhpB (AB870_09225).
Step 6: 2-Hydroxy-6-ketononatrienedioate <=> 2-Hydroxy-2,4-pentadienoate. 2-Hydroxy-6-ketononatrienedioate + H2O <=> 2-Hydroxy-2,4-pentadienoate + Fumarate (R06789, EC 3.7.1.14). Catalysed by 2-hydroxy-6-oxonona-2,4-dienedioate hydrolase: AB870_09240.
Step 7: 2-Hydroxy-2,4-pentadienoate <=> 4-Hydroxy-2-oxopentanoate. 2-Hydroxy-2,4-pentadienoate + H2O <=> 4-Hydroxy-2-oxopentanoate (R02601, EC 4.2.1.80). Catalysed by 2-keto-4-pentenoate hydratase: AB870_09230, AB870_16825, AB870_18575.
Step 8: 4-Hydroxy-2-oxopentanoate <=> Acetaldehyde. Acetaldehyde + Pyruvate <=> 4-Hydroxy-2-oxopentanoate (R00750, EC 4.1.3.39). Catalysed by 4-hydroxy 2-oxovalerate aldolase: AB870_18185.
Step 9: Acetaldehyde <=> Acetyl-CoA. Acetaldehyde + CoA + NAD+ <=> Acetyl-CoA + NADH + H+ (R00228, EC 1.2.1.10). Catalysed by acetaldehyde dehydrogenase: AB870_18180.

UDP-MurNAc biosynthesis, Fru-6P => UDP-MurNAc (module M00995, complete in this genome)
Step 1: D-Fructose 6-phosphate <=> D-Glucosamine 6-phosphate. L-Glutamine + D-Fructose 6-phosphate <=> L-Glutamate + D-Glucosamine 6-phosphate (R00768, EC 2.6.1.16). Catalysed by glutamine---fructose-6-phosphate transaminase (isomerizing): AB870_12985.
Step 2: D-Glucosamine 6-phosphate <=> alpha-D-Glucosamine 1-phosphate. alpha-D-Glucosamine 1-phosphate <=> D-Glucosamine 6-phosphate (R02060, EC 5.4.2.10). Catalysed by phosphoglucosamine mutase: AB870_03300.
Step 3: alpha-D-Glucosamine 1-phosphate <=> N-Acetyl-alpha-D-glucosamine 1-phosphate. Acetyl-CoA + alpha-D-Glucosamine 1-phosphate <=> CoA + N-Acetyl-alpha-D-glucosamine 1-phosphate (R05332, EC 2.3.1.157). Catalysed by bifunctional UDP-N-acetylglucosamine pyrophosphorylase / glucosamine-1-phosphate N-acetyltransferase: AB870_12980.
Step 4: N-Acetyl-alpha-D-glucosamine 1-phosphate <=> UDP-N-acetyl-alpha-D-glucosamine. UTP + N-Acetyl-alpha-D-glucosamine 1-phosphate <=> Diphosphate + UDP-N-acetyl-alpha-D-glucosamine (R00416, EC 2.7.7.23). Catalysed by bifunctional UDP-N-acetylglucosamine pyrophosphorylase / glucosamine-1-phosphate N-acetyltransferase: AB870_12980.
Step 5: UDP-N-acetyl-alpha-D-glucosamine <=> UDP-N-acetyl-3-(1-carboxyvinyl)-D-glucosamine. Phosphoenolpyruvate + UDP-N-acetyl-alpha-D-glucosamine <=> UDP-N-acetyl-3-(1-carboxyvinyl)-D-glucosamine + Orthophosphate (R00660, EC 2.5.1.7). Catalysed by UDP-N-acetylglucosamine 1-carboxyvinyltransferase: AB870_07370, AB870_09485.
Step 6: UDP-N-acetyl-3-(1-carboxyvinyl)-D-glucosamine <=> UDP-N-acetylmuramate. UDP-N-acetylmuramate + NAD+ <=> UDP-N-acetyl-3-(1-carboxyvinyl)-D-glucosamine + NADH + H+ (R03191, EC 1.3.1.98). Catalysed by UDP-N-acetylmuramate dehydrogenase: AB870_06480. Alternatively: UDP-N-acetylmuramate + NADP+ <=> UDP-N-acetyl-3-(1-carboxyvinyl)-D-glucosamine + NADPH + H+ (R03192, EC 1.3.1.98). Catalysed by UDP-N-acetylmuramate dehydrogenase: AB870_06480.

Tryptophan biosynthesis, chorismate => tryptophan (module M00023, complete in this genome)
Step 1: Chorismate <=> Anthranilate. Chorismate + Ammonia <=> Anthranilate + Pyruvate + H2O (R00985, EC 4.1.3.27). Catalysed by anthranilate synthase component I: AB870_08730; anthranilate synthase component II: AB870_08785. Alternatively: Chorismate + L-Glutamine <=> Anthranilate + Pyruvate + L-Glutamate (R00986, EC 4.1.3.27). Catalysed by anthranilate synthase component I: AB870_08730; anthranilate synthase component II: AB870_08785.
Step 2: Anthranilate <=> N-(5-Phospho-D-ribosyl)anthranilate. N-(5-Phospho-D-ribosyl)anthranilate + Diphosphate <=> Anthranilate + 5-Phospho-alpha-D-ribose 1-diphosphate (R01073, EC 2.4.2.18). Catalysed by anthranilate phosphoribosyltransferase: AB870_08790.
Step 3: N-(5-Phospho-D-ribosyl)anthranilate <=> 1-(2-Carboxyphenylamino)-1-deoxy-D-ribulose 5-phosphate (R03509, EC 5.3.1.24). Catalysed by phosphoribosylanthranilate isomerase: AB870_20035.
Step 4: 1-(2-Carboxyphenylamino)-1-deoxy-D-ribulose 5-phosphate <=> Indoleglycerol phosphate. 1-(2-Carboxyphenylamino)-1-deoxy-D-ribulose 5-phosphate <=> Indoleglycerol phosphate + CO2 + H2O (R03508, EC 4.1.1.48). Catalysed by indole-3-glycerol phosphate synthase: trpC (AB870_08795).
Step 5: Indoleglycerol phosphate <=> L-Tryptophan. L-Serine + Indoleglycerol phosphate <=> L-Tryptophan + D-Glyceraldehyde 3-phosphate + H2O (R02722, EC 4.2.1.20). Catalysed by tryptophan synthase alpha chain: AB870_20050; tryptophan synthase beta chain: AB870_20040.

Ornithine biosynthesis, glutamate => ornithine (module M00028, complete in this genome)
Step 1: L-Glutamate <=> N-Acetyl-L-glutamate. Acetyl-CoA + L-Glutamate <=> CoA + N-Acetyl-L-glutamate (R00259, EC 2.3.1.1). Catalysed by glutamate N-acetyltransferase / amino-acid N-acetyltransferase: AB870_08515; amino-acid N-acetyltransferase: AB870_20990.
Step 2: N-Acetyl-L-glutamate <=> N-Acetyl-L-glutamate 5-phosphate. ATP + N-Acetyl-L-glutamate <=> ADP + N-Acetyl-L-glutamate 5-phosphate (R02649, EC 2.7.2.8). Catalysed by acetylglutamate kinase: AB870_12585.
Step 3: N-Acetyl-L-glutamate 5-phosphate <=> N-Acetyl-L-glutamate 5-semialdehyde. N-Acetyl-L-glutamate 5-semialdehyde + Orthophosphate + NADP+ <=> N-Acetyl-L-glutamate 5-phosphate + NADPH + H+ (R03443, EC 1.2.1.38). Catalysed by N-acetyl-gamma-glutamyl-phosphate reductase: AB870_15485, AB870_17965.
Step 4: N-Acetyl-L-glutamate 5-semialdehyde <=> N-Acetylornithine. N-Acetylornithine + 2-Oxoglutarate <=> N-Acetyl-L-glutamate 5-semialdehyde + L-Glutamate (R02283, EC 2.6.1.11). Catalysed by acetylornithine/N-succinyldiaminopimelate aminotransferase: AB870_06170.
Step 5: N-Acetylornithine <=> L-Ornithine. N-Acetylornithine + H2O <=> Acetate + L-Ornithine (R00669, EC 3.5.1.16). Catalysed by acetylornithine deacetylase: AB870_01160. Alternatively: N-Acetylornithine + L-Glutamate <=> L-Ornithine + N-Acetyl-L-glutamate (R02282, EC 2.3.1.35). Catalysed by glutamate N-acetyltransferase / amino-acid N-acetyltransferase: AB870_08515.

Glyoxylate cycle (module M00012, complete in this genome)
Step 1: Acetyl-CoA + Oxaloacetate <=> Citrate. Reaction R00351 (AB870_17985, AB870_19995, AB870_22340, AB870_02400), as in step 1 of module M00009.
Step 2: Citrate <=> cis-Aconitate. Reaction R01325 (AB870_19950, AB870_02165), as in step 2 of module M00009.
Step 3: cis-Aconitate <=> Isocitrate. Reaction R01900 (AB870_19950, AB870_02165), as in step 2 of module M00009.
Step 4: Isocitrate <=> Glyoxylate. Isocitrate <=> Succinate + Glyoxylate (R00479, EC 4.1.3.1). Catalysed by isocitrate/methylisocitrate lyase: AB870_21345.
Step 5: Acetyl-CoA + Glyoxylate <=> (S)-Malate. (S)-Malate + CoA <=> Acetyl-CoA + H2O + Glyoxylate (R00472, EC 2.3.3.9). Catalysed by malate synthase: AB870_11805, AB870_21360.
Step 6: (S)-Malate <=> Oxaloacetate. Reaction R00342 (AB870_19960), as in step 10 of module M00009.

Threonine biosynthesis, aspartate => homoserine => threonine (module M00018, complete in this genome)
Step 1: L-Aspartate <=> 4-Phospho-L-aspartate. Reaction R00480 (AB870_20195), as in step 1 of module M00016.
Step 2: 4-Phospho-L-aspartate <=> L-Aspartate 4-semialdehyde. Reaction R02291 (AB870_20020), as in step 2 of module M00016.
Step 3: L-Aspartate 4-semialdehyde <=> L-Homoserine. L-Homoserine + NAD+ <=> L-Aspartate 4-semialdehyde + NADH + H+ (R01773, EC 1.1.1.3). Catalysed by homoserine dehydrogenase: AB870_21280. Alternatively: L-Homoserine + NADP+ <=> L-Aspartate 4-semialdehyde + NADPH + H+ (R01775, EC 1.1.1.3). Catalysed by homoserine dehydrogenase: AB870_21280.
Step 4: L-Homoserine <=> O-Phospho-L-homoserine. ATP + L-Homoserine <=> ADP + O-Phospho-L-homoserine (R01771, EC 2.7.1.39). Catalysed by homoserine kinase type II: AB870_02970.
Step 5: O-Phospho-L-homoserine <=> L-Threonine. O-Phospho-L-homoserine + H2O <=> L-Threonine + Orthophosphate (R01466, EC 4.2.3.1). Catalysed by threonine synthase: AB870_13900, AB870_21285.

Pyrimidine deoxyribonucleotide biosynthesis, UDP => dTTP (module M00938, complete in this genome)
Step 1: UDP <=> dUDP. Reaction R02018 (AB870_08370, AB870_08360), as in step 7 of module M00053.
Step 2: dUDP <=> dUTP. Reaction R02331 (AB870_20395), as in step 8 of module M00053.
Step 3: dUTP <=> dUMP. dUTP + H2O <=> dUMP + Diphosphate (R02100, EC 3.6.1.23). Catalysed by dUTP diphosphatase: AB870_06300.
Step 4: dUMP <=> dTMP. dUMP + 5,10-Methylenetetrahydrofolate <=> Dihydrofolate + dTMP (R02101, EC 2.1.1.45). Catalysed by thymidylate synthase: AB870_19230.
Step 5: dTMP <=> dTDP. ATP + dTMP <=> ADP + dTDP (R02094, EC 2.7.4.9). Catalysed by dTMP kinase: AB870_00695.
Step 6: dTDP <=> dTTP. ATP + dTDP <=> ADP + dTTP (R02093, EC 2.7.4.6). Catalysed by nucleoside-diphosphate kinase: AB870_20395.

Adenine ribonucleotide degradation, AMP => Urate (module M00958, complete in this genome)
Step 1: AMP <=> IMP. Reaction R00181. No gene is listed for this step.
Step 2: IMP <=> Inosine. IMP + H2O <=> Inosine + Orthophosphate (R01126, EC 3.1.3.5). Catalysed by 5'-nucleotidase: AB870_15290; 5'/3'-nucleotidase: AB870_20360.
